One subsystem of 1033741.6 (emmamglass/ProbioticsAndWomensHealth), a genome-scale metabolic model of Microvirga massiliensis: 16 reactions and 23 genes.
The model file names no subsystems; reactions are grouped by the subsystem or pathway that their identifiers have in BiGG, VMH, KEGG or MetaCyc, so a group may be only a fragment of its pathway.
Identifiers like pht:BLM14_08090 are KEGG genes, often of other species, which seem to stand in for this genome's matching genes.

- Chorismate + L-Glutamine <-> ADC + L-Glutamate in the cytosol. Aminodeoxychorismate Synthase (EC 2.6.1.85), encoded by pht:BLM14_08090 or pleo:OHA_1_00947.
- ATP + L-Glutamate + H4MPT -> tetrahydrosarcinapterin + ADP + Phosphate + H+ in the cytosol. Tetrahydromethanopterin:Alpha-L-Glutamate Ligase (Adp-Forming) (EC 6.3.2.33), encoded by mets:DK389_20660.
- ATP + L-Glutamate + Dihydropteroate -> ADP + Phosphate + H+ + Dihydrofolate in the cytosol. 7,8-dihydrofolate synthetase (EC 6.3.2.12, 6.3.2.17), encoded by moc:BB934_11340.
- H2O + GTP -> 8-amino-2,12,12-trihydroxy-4,4a,5a,6,9,10,11,11a,12,12a-decahydro-[1,3,2]dioxaphosphinino[4',5':5,6]pyrano[3,2-g]pteridine 2-oxide + PPi + H+ in the cytosol. Molybdenum Cofactor Biosynthesis Protein 1 (EC 4.1.99.18), encoded by agg:C1N71_06070 or gma:AciX8_0452 or mico:GDR74_12855.
- H2O + GTP -> Formamidopyrimidine nucleoside triphosphate + H+ in the cytosol. Gtp 8,9-Hydrolase (EC 3.5.4.16), encoded by miv:C4E04_12815 or caba:SBC2_68650 or pleo:OHA_1_00844.
- H2O + Formamidopyrimidine nucleoside triphosphate <-> 2,5-Diaminopyrimidine nucleoside triphosphate + Formate + H+ in the cytosol. Formamidopyrimidine Nucleoside Triphosphate Amidohydrolase (EC 3.5.4.16), encoded by miv:C4E04_12815 or caba:SBC2_68650 or pleo:OHA_1_00844.
- 2,5-Diaminopyrimidine nucleoside triphosphate <-> 2,5-Diamino-6-(5'-triphosphoryl-3',4'-trihydroxy-2'-oxopentyl)- amino-4-oxopyrimidine in the cytosol. 2,5-Diaminopyrimidine Nucleoside Triphosphate Mutase (EC 3.5.4.16), encoded by miv:C4E04_12815 or caba:SBC2_68650 or pleo:OHA_1_00844.
- 2,5-Diamino-6-(5'-triphosphoryl-3',4'-trihydroxy-2'-oxopentyl)- amino-4-oxopyrimidine -> H2O + 7,8-Dihydroneopterin 3'-triphosphate in the cytosol. 2-Amino-4-Hydroxy-6-(Erythro-1,2,3-Trihydroxypropyl) Dihydropteridine Triphosphate Hydrolase (EC 3.5.4.16), encoded by miv:C4E04_12815 or caba:SBC2_68650 or pleo:OHA_1_00844.
- 7,8-Dihydroneopterin 3'-triphosphate + 3 H2O -> Dihydroneopterin + 3 Phosphate + 2 H+ in the cytosol. 2-Amino-4-Hydroxy-6-(Erythro-1,2,3-Trihydroxypropyl) Dihydropteridine Triphosphate Phosphohydrolase (Alkaline Optimum) (EC 3.1.3.1), encoded by dsl:Dacsa_0724 or llm:llmg_1854 or rga:RGR602_PC02166 or ret:RHE_CH01592 or bba:Bd3653.
- Dihydroneopterin <-> Glycolaldehyde + 6-hydroxymethyl dihydropterin in the cytosol. Dihydroneopterin Aldolase (EC 4.1.2.25), encoded by nao:Y958_28915.
- 6-hydroxymethyl dihydropterin + ATP <-> 2-Amino-4-hydroxy-6-hydroxymethyl-7-8-dihydropteridinediphosphate + AMP + 2 H+ in the cytosol. 2-amino-4-hydroxy-6-hydroxymethyldihydropteridine diphosphokinase (EC 2.7.6.3), encoded by glj:GKIL_3835 or metd:C0214_10430.
- ABEE + 2-Amino-4-hydroxy-6-hydroxymethyl-7-8-dihydropteridinediphosphate -> Dihydropteroate + PPi in the cytosol. (2-amino-4-hydroxy-7,8-dihydropteridin-6-yl)methyl-diphosphate:4-aminobenzoate 2-amino-4-hydroxydihydropteridine-6-methenyltransferase (EC 2.5.1.15), encoded by jaj:EKL02_11530 or mno:Mnod_5983.
- ABEE + 6-hydroxymethyl dihydropterin <-> H2O + Dihydropteroate in the cytosol. 2-Amino-4-hydroxy-6-hydroxymethyl-7,8-dihydropteridine:4- (EC 2.5.1.15), encoded by jaj:EKL02_11530 or mno:Mnod_5983.
- 7,8-Dihydroneopterin 3'-triphosphate <-> 6-Pyruvoyltetrahydropterin + Triphosphate in the cytosol. 2-Amino-4-Hydroxy-6-(Erythro-1,2,3-Trihydroxypropyl) Dihydropteridine Triphosphate Lyase (EC 4.2.3.12), encoded by gai:IMCC3135_05445 or moc:BB934_11630.
- H2O + 7,8-Dihydroneopterin 3'-triphosphate <-> 2-amino-4-oxo-3,4,5,6,7,8-hexahydropteridine-6-carboxylate + H+ + Acetaldehyde + Triphosphate in the cytosol. 7,8-Dihydroneopterin 3'-Triphosphate Acetaldehyde-Lyase (6-Carboxy-5,6,7,8-Tetrahydropterin And Triphosphate-Forming) (EC 4.1.2.50), encoded by gai:IMCC3135_05445 or moc:BB934_11630.
- H4MPT + NADP <-> 7,8-Dihydromethanopterin + NADPH + H+ in the cytosol. rxn02430 (EC 1.5.1.47), encoded by sno:Snov_3597.

Genes: dsl:Dacsa_0724, llm:llmg_1854, rga:RGR602_PC02166, ret:RHE_CH01592, bba:Bd3653, pht:BLM14_08090, pleo:OHA_1_00947, mets:DK389_20660, glj:GKIL_3835, metd:C0214_10430, agg:C1N71_06070, gma:AciX8_0452, mico:GDR74_12855, nao:Y958_28915, jaj:EKL02_11530, mno:Mnod_5983, miv:C4E04_12815, caba:SBC2_68650, pleo:OHA_1_00844, gai:IMCC3135_05445, moc:BB934_11630, sno:Snov_3597, moc:BB934_11340

Subsystem: Folate biosynthesis